A KEGG organism pathway
Organism: Hylobates moloch (silvery gibbon) (Eukaryotes > Animals > Mammals > Primates) (part 2 of 3)
Projected from a reference pathway through KEGG orthologs, so not all of it need apply to this organism.

Further reactions
* Oxaloacetate <=> Phosphoenolpyruvate. GTP + Oxaloacetate <=> GDP + Phosphoenolpyruvate + CO2 (R00431, EC 4.1.1.32). Catalysed by phosphoenolpyruvate carboxykinase (GTP): PCK1 (116461134), PCK2 (116484949).
* Oxaloacetate <=> Phosphoenolpyruvate. ITP + Oxaloacetate <=> IDP + Phosphoenolpyruvate + CO2 (R00726, EC 4.1.1.32). Catalysed by phosphoenolpyruvate carboxykinase (GTP): PCK1, PCK2.
* Sinapyl alcohol <=> Syringyl lignin (R03919, EC 1.11.1.7). Catalysed by peroxiredoxin 6: PRDX6 (116473223).
* 3,4-Dihydroxy-L-phenylalanine <=> Dopamine. 3,4-Dihydroxy-L-phenylalanine <=> Dopamine + CO2 (R02080, EC 4.1.1.28). Catalysed by aromatic-L-amino-acid/L-tryptophan decarboxylase: DDC.
* Dopamine <=> 3,4-Dihydroxyphenylacetaldehyde. Dopamine + H2O + Oxygen <=> 3,4-Dihydroxyphenylacetaldehyde + Ammonia + Hydrogen peroxide (R04300, EC 1.4.3.21, 1.4.3.4). Catalysed by monoamine oxidase: MAOA (116811618), MAOB (116811619); primary-amine oxidase: AOC2 (116474891), AOC3 (116474893), 116475368.
* L-Tyrosine <=> 3-(4-Hydroxyphenyl)pyruvate. L-Tyrosine + H2O + Oxygen <=> 3-(4-Hydroxyphenyl)pyruvate + Ammonia + Hydrogen peroxide (R00729, EC 1.4.3.2). Catalysed by L-amino-acid oxidase: IL4I1 (116478167).
* L-Tyrosine <=> 3,4-Dihydroxy-L-phenylalanine. L-Tyrosine + Oxygen <=> 3,4-Dihydroxy-L-phenylalanine + H2O (R00731, EC 1.14.18.1). Catalysed by tyrosinase: TYR (116477395).
* L-Tyrosine <=> 3-(4-Hydroxyphenyl)pyruvate. L-Tyrosine + 2-Oxoglutarate <=> 3-(4-Hydroxyphenyl)pyruvate + L-Glutamate (R00734, EC 2.6.1.1, 2.6.1.5). Catalysed by tyrosine aminotransferase: TAT; aspartate aminotransferase, cytoplasmic: GOT1, GOT1L1; aspartate aminotransferase, mitochondrial: GOT2.
* L-Tyrosine <=> Tyramine. L-Tyrosine <=> Tyramine + CO2 (R00736, EC 4.1.1.28). Catalysed by aromatic-L-amino-acid/L-tryptophan decarboxylase: DDC.
* Tyramine <=> Dopamine. Tyramine + Oxygen + NADH + H+ <=> Dopamine + NAD+ + H2O (R02383, EC 1.14.18.1). Catalysed by tyrosinase: TYR.
* L-Tyrosine <=> 3,4-Dihydroxy-L-phenylalanine. L-Tyrosine + Tetrahydrobiopterin + Oxygen <=> 3,4-Dihydroxy-L-phenylalanine + 4a-Hydroxytetrahydrobiopterin (R07212, EC 1.14.16.2). Catalysed by tyrosine 3-monooxygenase: TH (116469148).
* Coniferyl alcohol <=> Guaiacyl lignin (R02596, EC 1.11.1.7). Catalysed by peroxiredoxin 6: PRDX6.
* 4-Coumaryl alcohol <=> p-Hydroxyphenyl lignin (R04007, EC 1.11.1.7). Catalysed by peroxiredoxin 6: PRDX6.
* Dimethylallyl diphosphate <=> tRNA containing 6-isopentenyladenosine. Dimethylallyl diphosphate + tRNA adenine <=> Diphosphate + tRNA containing 6-isopentenyladenosine (R01122, EC 2.5.1.75). Catalysed by tRNA dimethylallyltransferase: TRIT1 (116472998).
* Menaquinone <=> Menaquinol. Menaquinone + H+ + NADH <=> Menaquinol + NAD+ (R02964, EC 1.6.5.2). Catalysed by NAD(P)H dehydrogenase (quinone): NQO1 (116471447).
* Menaquinol <=> 2,3-Epoxymenaquinone. 2,3-Epoxymenaquinone + Gla protein + H2O <=> Menaquinol + Gla protein precursor + CO2 + Oxygen (R09991, EC 4.1.1.90). Catalysed by vitamin K-dependent gamma-carboxylase: GGCX (116484114).
* Menaquinone <=> 2,3-Epoxymenaquinone. 2,3-Epoxymenaquinone + Dithiothreitol <=> Menaquinone + Oxidized dithiothreitol + H2O (R09992, EC 1.17.4.4). Catalysed by vitamin-K-epoxide reductase (warfarin-sensitive): VKORC1 (116471184), VKORC1L1 (116811828).
* Phylloquinol <=> Phylloquinone. Phylloquinone + NADH + H+ <=> Phylloquinol + NAD+ (R03816, EC 1.6.5.2). Catalysed by NAD(P)H dehydrogenase (quinone): NQO1.
* Phylloquinone <=> Vitamin K1 epoxide. Phylloquinone + Oxidized dithiothreitol + H2O <=> Vitamin K1 epoxide + Dithiothreitol (R03511, EC 1.17.4.4). Catalysed by vitamin-K-epoxide reductase (warfarin-sensitive): VKORC1, VKORC1L1.
* Phylloquinol <=> Vitamin K1 epoxide. Gla protein + Vitamin K1 epoxide + H2O <=> Gla protein precursor + Phylloquinol + CO2 + Oxygen (R05144, EC 4.1.1.90). Catalysed by vitamin K-dependent gamma-carboxylase: GGCX.
* L-Histidine <=> Histamine. L-Histidine <=> Histamine + CO2 (R01167, EC 4.1.1.22). Catalysed by histidine decarboxylase: HDC (116481662).
* 2-Oxoglutarate <=> Succinyl-CoA. 2-Oxoglutarate + CoA + NAD+ <=> Succinyl-CoA + CO2 + NADH + H+ (R08549, EC 1.2.1.105). Catalysed by 2-oxoglutarate dehydrogenase E1 component: OGDHL (116460917), OGDH (116812481); dihydrolipoyl dehydrogenase: DLD; 2-oxoglutarate dehydrogenase E2 component (dihydrolipoamide succinyltransferase): 116469879, DLST (116484543).
* L-Glutamate <=> L-Glutamyl 5-phosphate. ATP + L-Glutamate <=> ADP + L-Glutamyl 5-phosphate (R00239, EC 2.7.2.11). Catalysed by delta-1-pyrroline-5-carboxylate synthetase: ALDH18A1 (116456943).
* L-Glutamate <=> N-Acetyl-L-glutamate. Acetyl-CoA + L-Glutamate <=> CoA + N-Acetyl-L-glutamate (R00259, EC 2.3.1.1). Catalysed by N-acetylglutamate synthase: NAGS (116474925).
* Uroporphyrinogen I <=> Coproporphyrinogen I. Uroporphyrinogen I <=> Coproporphyrinogen I + 4 CO2 (R04972, EC 4.1.1.37). Catalysed by uroporphyrinogen decarboxylase: UROD.
* Coproporphyrinogen III <=> Coproporphyrin III. Coproporphyrinogen III + 3 Oxygen <=> Coproporphyrin III + 3 Hydrogen peroxide (R04178, EC 1.3.3.15). Catalysed by protoporphyrinogen/coproporphyrinogen III oxidase: PPOX.
* Heme <=> Biliverdin. Heme + 3 [Reduced NADPH---hemoprotein reductase] + 3 Oxygen <=> Biliverdin + CO + Fe2+ + 3 [Oxidized NADPH---hemoprotein reductase] + 3 H2O (R00311, EC 1.14.14.18). Catalysed by heme oxygenase 1: 116464070, 116464072; heme oxygenase 2: HMOX2 (116462362).
* Heme <=> Heme O. Heme + H2O + trans,trans-Farnesyl diphosphate <=> Heme O + Diphosphate (R07411, EC 2.5.1.141). Catalysed by heme o synthase: 116458532.
* Heme O <=> Heme A. Heme O + H2O + 2 Acceptor <=> Heme A + 2 Reduced acceptor (R07412, EC 1.17.99.9). Catalysed by heme a synthase: COX15 (116485167).
* 3-Phospho-D-glycerate <=> 3-Phospho-D-glyceroyl phosphate. ATP + 3-Phospho-D-glycerate <=> ADP + 3-Phospho-D-glyceroyl phosphate (R01512, EC 2.7.2.3). Catalysed by phosphoglycerate kinase: PGK2 (116459728), PGK1 (116811825).
* 3-Phospho-D-glycerate <=> 3-Phosphonooxypyruvate. 3-Phospho-D-glycerate + NAD+ <=> 3-Phosphonooxypyruvate + NADH + H+ (R01513, EC 1.1.1.95). Catalysed by D-3-phosphoglycerate dehydrogenase / 2-oxoglutarate reductase: PHGDH (116469518).
* L-Serine <=> Pyruvate. L-Serine <=> Pyruvate + Ammonia (R00220, EC 4.3.1.17, 4.3.1.19). Catalysed by L-serine/L-threonine ammonia-lyase: SDSL (116477874), SDS (116477875).
* L-Serine <=> O-Phospho-L-serine. O-Phospho-L-serine + H2O <=> L-Serine + Orthophosphate (R00582, EC 3.1.3.3). Catalysed by phosphoserine phosphatase: 116812333.
* O-Phospho-L-serine <=> 3-Phosphonooxypyruvate. O-Phospho-L-serine + 2-Oxoglutarate <=> 3-Phosphonooxypyruvate + L-Glutamate (R04173, EC 2.6.1.52). Catalysed by phosphoserine aminotransferase: PSAT1 (116475180), 116812637.
* L-Serine <=> L-Cysteine. L-Serine + Hydrogen sulfide <=> L-Cysteine + H2O (R00891, EC 4.2.1.22). Catalysed by cystathionine beta-synthase: CBS (116482221).
* L-Serine <=> L-Cystathionine. L-Serine + L-Homocysteine <=> L-Cystathionine + H2O (R01290, EC 4.2.1.22). Catalysed by cystathionine beta-synthase: CBS.
* L-Cystathionine <=> L-Cysteine. L-Cystathionine + H2O <=> L-Cysteine + Ammonia + 2-Oxobutanoate (R01001, EC 4.4.1.1). Catalysed by cystathionine gamma-lyase: CTH (116469899).
* L-Cystathionine <=> L-Homocysteine. L-Cystathionine + H2O <=> L-Homocysteine + Ammonia + Pyruvate (R01286, EC 4.4.1.13). Catalysed by kynurenine---oxoglutarate transaminase / cysteine-S-conjugate beta-lyase / glutamine---phenylpyruvate transaminase: KYAT3 (116469804), KYAT1 (116475738).
* L-Homocysteine <=> L-Methionine. 5-Methyltetrahydrofolate + L-Homocysteine <=> Tetrahydrofolate + L-Methionine (R00946, EC 2.1.1.13). Catalysed by 5-methyltetrahydrofolate--homocysteine methyltransferase: MTR (116457327).
* 2-Oxo-5-methylthiopentanoic acid <=> Homomethionine. 2-Oxo-5-methylthiopentanoic acid + L-Amino acid <=> Homomethionine + 2-Oxo acid (R08622, EC 2.6.1.-). Catalysed by branched-chain amino acid aminotransferase: BCAT1, BCAT2.
* L-Homocysteine <=> L-Methionine. Betaine + L-Homocysteine <=> N,N-Dimethylglycine + L-Methionine (R02821, EC 2.1.1.5). Catalysed by betaine-homocysteine S-methyltransferase: BHMT (116471070).
* L-Homocysteine <=> L-Methionine. S-Methyl-L-methionine + L-Homocysteine <=> 2 L-Methionine (R11063, EC 2.1.1.10). Catalysed by homocysteine S-methyltransferase: BHMT2 (116471072).
* D-Glycerate <=> 2-Phospho-D-glycerate. D-Glycerate + ATP <=> 2-Phospho-D-glycerate + ADP (R08572, EC 2.7.1.165). Catalysed by glycerate 2-kinase: GLYCTK (116473401).
* 2-Phospho-D-glycerate <=> Phosphoenolpyruvate. 2-Phospho-D-glycerate <=> Phosphoenolpyruvate + H2O (R00658, EC 4.2.1.11). Catalysed by enolase 1/2/3: ENO3 (116458295), ENO2 (116472606), ENO1 (116812876); enolase 4: ENO4 (116483118).
* 2-Phospho-D-glycerate <=> 3-Phospho-D-glycerate (R01518, EC 5.4.2.11). Catalysed by 2,3-bisphosphoglycerate-dependent phosphoglycerate mutase: PGAM1 (116456580), 116468991, PGAM2 (116812498); bisphosphoglycerate/phosphoglycerate mutase: BPGM (116814381).
* Ammonia <=> L-Glutamine. L-Glutamine + H2O <=> L-Glutamate + Ammonia (R00256, EC 3.5.1.2, 6.3.5.5). Catalysed by glutaminase: GLS2 (116480904), GLS (116810531); carbamoyl-phosphate synthase / aspartate carbamoyltransferase / dihydroorotase: CAD.
* L-Proline <=> (S)-1-Pyrroline-5-carboxylate. L-Proline + NAD+ <=> (S)-1-Pyrroline-5-carboxylate + NADH + H+ (R01248, EC 1.5.1.2). Catalysed by pyrroline-5-carboxylate reductase: PYCR2 (116457410), PYCR1 (116483754), PYCR3 (116813666).
* L-Proline <=> (S)-1-Pyrroline-5-carboxylate. L-Proline + NADP+ <=> (S)-1-Pyrroline-5-carboxylate + NADPH + H+ (R01251, EC 1.5.1.2). Catalysed by pyrroline-5-carboxylate reductase: PYCR2, PYCR1, PYCR3.
* L-Proline <=> (S)-1-Pyrroline-5-carboxylate. L-Proline + Quinone <=> (S)-1-Pyrroline-5-carboxylate + Hydroquinone (R01253, EC 1.5.5.2). Catalysed by proline dehydrogenase: 116459187, 116459292.
* ATP + Glycerol <=> ADP + sn-Glycerol 3-phosphate (R00847, EC 2.7.1.30). Catalysed by glycerol kinase: GK (116465922), GK2 (116474998), GK3 (116809339).
* ATP + Glycerone <=> ADP + Glycerone phosphate (R01011, EC 2.7.1.29). Catalysed by triose/dihydroxyacetone kinase / FAD-AMP lyase (cyclizing): TKFC (116468852).
* ADP <=> ATP. ATP + H2O <=> ADP + Orthophosphate (R00086, EC 3.6.1.15, 3.6.1.5, 3.6.1.-). Catalysed by adenosinetriphosphatase: ENTPD2 (116475904); apyrase: ENTPD1 (116456890), ENTPD3 (116473631), ENTPD8 (116475492); nucleoside-triphosphatase: NTPCR (116457811).
* ATP + 1-Acylglycerol <=> ADP + 1-Acyl-sn-glycerol 3-phosphate (R02757, EC 2.7.1.94). Catalysed by acylglycerol kinase: AGK (116814435).
* Links 1-Acylglycerol and Glycerol. 1-Acylglycerol + H2O <=> Glycerol + Fatty acid (R01351, EC 3.1.1.23). Catalysed by acylglycerol lipase: MGLL (116466809); abhydrolase domain-containing protein 16A: ABHD16A (116460273).
* Links Glycerol and D-Glyceraldehyde. Glycerol + NAD+ <=> D-Glyceraldehyde + NADH + H+ (R01036, EC 1.1.1.21). Catalysed by aldehyde reductase: AKR1B1 (116814377), AKR1B10 (116814378), 116814379, 116814380.
* Links D-Glyceraldehyde and D-Glycerate. D-Glyceraldehyde + NAD+ + H2O <=> D-Glycerate + NADH + H+ (R01752, EC 1.2.1.3). Catalysed by aldehyde dehydrogenase (NAD+): ALDH1B1, ALDH2, ALDH3A2; aldehyde dehydrogenase family 9 member A1: ALDH9A1; aldehyde dehydrogenase family 7 member A1: ALDH7A1.
* Links Glycerol and Triacylglycerol. Glycerol + Fatty acid <=> Triacylglycerol (R01350, EC 3.1.1.34). Catalysed by lipoprotein lipase: LPL (116473755).
* Links Triacylglycerol and 1,2-Diacyl-sn-glycerol. Triacylglycerol + H2O <=> 1,2-Diacyl-sn-glycerol + Fatty acid (R02250, EC 3.1.1.3). Catalysed by bile salt-stimulated lipase: CEL (116475807); patatin-like phospholipase domain-containing protein 3: PNPLA3 (116458897); pancreatic triacylglycerol lipase: 116483124; pancreatic lipase-related protein 1: 116478481; pancreatic lipase-related protein 2: 116478472; pancreatic lipase-related protein 3: PNLIPRP3 (116478487); gastric triacylglycerol lipase: LIPF (116457880); patatin-like phospholipase domain-containing protein 2: PNPLA2 (116466598); hepatic triacylglycerol lipase: 116463523, 116463624; endothelial lipase: LIPG (116468551).
* 1,2-Diacyl-sn-glycerol <=> Phosphatidate. Phosphatidate + H2O <=> 1,2-Diacyl-sn-glycerol + Orthophosphate (R02239, EC 3.1.3.4). Catalysed by phospholipid phosphatase: PLPP3 (116458113), PLPP1 (116462701); phosphatidate phosphatase LPIN: LPIN3 (116461178), LPIN2 (116468705), LPIN1 (116480248); diacylglycerol diphosphate phosphatase / phosphatidate phosphatase: PLPP5 (116461950), PLPP4 (116482680).
* Phosphatidylserine <=> Phosphatidylethanolamine. Phosphatidylserine <=> Phosphatidylethanolamine + CO2 (R02055, EC 4.1.1.65). Catalysed by phosphatidylserine decarboxylase: PISD (116459367).
* Phosphatidylethanolamine <=> Phosphatidate. Phosphatidylethanolamine + H2O <=> Ethanolamine + Phosphatidate (R02051, EC 3.1.4.4). Catalysed by phospholipase D1/2: PLD2 (116459068); phospholipase D3/4: PLD3 (116480679), PLD4 (116484765).
* Phosphatidate <=> CDP-diacylglycerol. CTP + Phosphatidate <=> Diphosphate + CDP-diacylglycerol (R01799, EC 2.7.7.41). Catalysed by phosphatidate cytidylyltransferase: CDS2 (116461199), CDS1 (116463848).
* Phosphatidylcholine <=> Phosphatidate. Phosphatidylcholine + H2O <=> Phosphatidate + Choline (R01310, EC 3.1.4.4). Catalysed by phospholipase D1/2: PLD2; phospholipase D3/4: PLD3, PLD4.
* Phosphatidate <=> 1-Acyl-sn-glycerol 3-phosphate. Phosphatidate + CoA <=> 1-Acyl-sn-glycerol 3-phosphate + Acyl-CoA (R02241, EC 2.3.1.51). Catalysed by lysophosphatidate acyltransferase: AGPAT1 (116460314), AGPAT2 (116475882); lysocardiolipin and lysophospholipid acyltransferase: LCLAT1 (116480525); lysophospholipid acyltransferase 1/2: MBOAT1 (116460176), MBOAT2 (116480205); lysophosphatidic acid acyltransferase / lysophosphatidylinositol acyltransferase: AGPAT4 (116473648), AGPAT3 (116482056); lysophosphatidiate acyltransferase: AGPAT5 (116473843).
* 1,2-Diacyl-sn-glycerol <=> Phosphatidate. ATP + 1,2-Diacyl-sn-glycerol <=> ADP + Phosphatidate (R02240, EC 2.7.1.107). Catalysed by diacylglycerol kinase (ATP): DGKQ (116456605), DGKH (116467211), DGKE (116474382), DGKZ (116476299), DGKG (116479935), DGKA (116480939), DGKD (116810049), DGKK (116811296), DGKB (116813482), DGKI (116814404).
* Links Triacylglycerol and 1,2-Diacyl-sn-glycerol. Triacylglycerol + CoA <=> 1,2-Diacyl-sn-glycerol + Acyl-CoA (R02251, EC 2.3.1.20). Catalysed by diacylglycerol O-acyltransferase 1: DGAT1 (116813701); diacylglycerol O-acyltransferase 2: DGAT2 (116476704); 2-acylglycerol O-acyltransferase 3: MOGAT3 (116810970).
* Phosphatidylcholine <=> (9Z,12Z,15Z)-Octadecatrienoic acid. Phosphatidylcholine + H2O <=> 1-Acyl-sn-glycero-3-phosphocholine + (9Z,12Z,15Z)-Octadecatrienoic acid (R07859, EC 3.1.1.4). Catalysed by secretory phospholipase A2: PLA2G3 (116459014), 116459267, PLA2G12A (116462689), 116463683, 116463687, PLA2G1B (116479390), PLA2G2F (116812648), PLA2G2A (116813022), PLA2G5 (116813023), PLA2G2E (116813919), PLA2G2D (116813921), PLA2G2C (116813922); phospholipase B1, membrane-associated: PLB1 (116480510); cytosolic phospholipase A2: PLA2G4A (116457704), PLA2G4C (116478269), PLA2G4E (116481592), PLA2G4B (116482123), PLA2G4D (116482184), PLA2G4F (116482519); calcium-independent phospholipase A2: PLA2G6 (116459375); HRAS-like suppressor 3: PLAAT2 (116467885), PLAAT3 (116468919).
* Phosphatidylcholine <=> (9Z,12Z,15Z)-Octadecatrienoic acid. Phosphatidylcholine + H2O <=> 2-Acyl-sn-glycero-3-phosphocholine + (9Z,12Z,15Z)-Octadecatrienoic acid (R07860, EC 3.1.1.32). Catalysed by HRAS-like suppressor 3: PLAAT2, PLAAT3.
* Phosphatidylethanolamine <=> 1,2-Diacyl-sn-glycerol. Phosphatidylethanolamine + H2O <=> 1,2-Diacyl-sn-glycerol + Ethanolamine phosphate (R02052, EC 3.1.4.62). Catalysed by sphingomyelin synthase / ceramide phosphoethanolamine synthase / phosphatidylethanolamine phospholipase C: SGMS1 (116457981), SGMS2 (116479900); ceramide phosphoethanolamine synthase / phosphatidylethanolamine phospholipase C: SAMD8 (116459942).
* Phosphatidylethanolamine <=> Phosphatidyl-N-methylethanolamine. S-Adenosyl-L-methionine + Phosphatidylethanolamine <=> S-Adenosyl-L-homocysteine + Phosphatidyl-N-methylethanolamine (R02056, EC 2.1.1.17). Catalysed by phosphatidylethanolamine/phosphatidyl-N-methylethanolamine N-methyltransferase: PEMT (116483043).
* Phosphatidyl-N-methylethanolamine <=> Phosphatidyl-N-dimethylethanolamine. S-Adenosyl-L-methionine + Phosphatidyl-N-methylethanolamine <=> S-Adenosyl-L-homocysteine + Phosphatidyl-N-dimethylethanolamine (R03424, EC 2.1.1.71). Catalysed by phosphatidylethanolamine/phosphatidyl-N-methylethanolamine N-methyltransferase: PEMT.
* Phosphatidyl-N-dimethylethanolamine <=> Phosphatidylcholine. S-Adenosyl-L-methionine + Phosphatidyl-N-dimethylethanolamine <=> S-Adenosyl-L-homocysteine + Phosphatidylcholine (R01320, EC 2.1.1.71). Catalysed by phosphatidylethanolamine/phosphatidyl-N-methylethanolamine N-methyltransferase: PEMT.
* Phosphatidylethanolamine <=> 1,2-Diacyl-sn-glycerol. CDP-ethanolamine + 1,2-Diacyl-sn-glycerol <=> CMP + Phosphatidylethanolamine (R02057, EC 2.7.8.1). Catalysed by ethanolaminephosphotransferase: SELENOI (116480444); choline/ethanolamine phosphotransferase: CEPT1 (116469622).
* Phosphatidylserine <=> Phosphatidylethanolamine. Phosphatidylethanolamine + L-Serine <=> Phosphatidylserine + Ethanolamine (R07376, EC 2.7.8.29). Catalysed by phosphatidylserine synthase 2: PTDSS2 (116466569).
* ADP <=> ATP. ATP + NDP <=> ADP + Nucleoside triphosphate (R00331, EC 2.7.4.6). Catalysed by nucleoside-diphosphate kinase: NME4 (116462328), NME3 (116462523), 116463550, 116463551, 116463568, 116463569, NME7 (116473266), NME6 (116473517), 116477830; adenylate/nucleoside-diphosphate kinase: AK9 (116470826).
* L-Ornithine <=> L-Glutamate 5-semialdehyde. L-Ornithine + 2-Oxoglutarate <=> L-Glutamate 5-semialdehyde + L-Glutamate (R00667, EC 2.6.1.13). Catalysed by ornithine--oxo-acid transaminase: OAT (116482361).
* L-Glutamate 5-semialdehyde <=> L-Glutamyl 5-phosphate. L-Glutamate 5-semialdehyde + Orthophosphate + NADP+ <=> L-Glutamyl 5-phosphate + NADPH + H+ (R03313, EC 1.2.1.41). Catalysed by delta-1-pyrroline-5-carboxylate synthetase: ALDH18A1.
* L-Ornithine <=> Putrescine. L-Ornithine <=> Putrescine + CO2 (R00670, EC 4.1.1.17). Catalysed by ornithine decarboxylase: ODC1 (116480225).
* N-Methylputrescine <=> 1-Methylpyrrolinium. N-Methylputrescine + Oxygen + H+ <=> 1-Methylpyrrolinium + Hydrogen peroxide + Ammonia (R04027, EC 1.4.3.21). Catalysed by primary-amine oxidase: AOC2, AOC3, 116475368.
* S-Adenosylmethioninamine + Putrescine <=> Spermidine. S-Adenosylmethioninamine + Putrescine <=> 5'-Methylthioadenosine + Spermidine (R01920, EC 2.5.1.16). Catalysed by spermidine synthase: 116810535, SRM (116813770).
* sn-Glycerol 3-phosphate <=> Glycerone phosphate. sn-Glycerol 3-phosphate + NAD+ <=> Glycerone phosphate + NADH + H+ (R00842, EC 1.1.1.8). Catalysed by glycerol-3-phosphate dehydrogenase (NAD+): GPD1 (116461860), GPD1L (116473705).
* sn-Glycerol 3-phosphate <=> Glycerone phosphate. sn-Glycerol 3-phosphate + FAD <=> Glycerone phosphate + FADH2 (R00848, EC 1.1.5.3). Catalysed by glycerol-3-phosphate dehydrogenase: 116479246, GPD2 (116810785).
* sn-Glycerol 3-phosphate <=> 1-Acyl-sn-glycerol 3-phosphate. sn-Glycerol 3-phosphate + Acyl-CoA <=> 1-Acyl-sn-glycerol 3-phosphate + CoA (R00851, EC 2.3.1.15). Catalysed by glycerol-3-phosphate O-acyltransferase 1/2: GPAT2 (116483236), GPAM (116483671); glycerol-3-phosphate O-acyltransferase 3/4: GPAT4 (116461643), GPAT3 (116464217).
* D-Ribulose 5-phosphate <=> D-Xylulose 5-phosphate (R01529, EC 5.1.3.1). Catalysed by ribulose-phosphate 3-epimerase: RPE (116484135), RPEL1 (116810373).
* 4-Hydroxy-3-polyprenylbenzoate <=> 3,4-Dihydroxy-5-polyprenylbenzoate. 4-Hydroxy-3-polyprenylbenzoate + 2 Reduced [2Fe-2S] ferredoxin + Oxygen + 2 H+ <=> 3,4-Dihydroxy-5-polyprenylbenzoate + 2 Oxidized [2Fe-2S] ferredoxin + H2O (R08770, EC 1.14.15.45). Catalysed by 4-hydroxy-3-polyprenylbenzoate 5-hydroxylase / 2-methoxy-6-polyprenylphenol 4-hydroxylase: COQ6 (116485050).
* 3,4-Dihydroxy-5-polyprenylbenzoate <=> 3-Methoxy-4-hydroxy-5-polyprenylbenzoate. 3,4-Dihydroxy-5-polyprenylbenzoate + S-Adenosyl-L-methionine <=> 3-Methoxy-4-hydroxy-5-polyprenylbenzoate + S-Adenosyl-L-homocysteine (R08771, EC 2.1.1.114). Catalysed by polyprenyldihydroxybenzoate methyltransferase / 3-demethylubiquinol 3-O-methyltransferase: COQ3 (116469987).
* 3-Methoxy-4-hydroxy-5-polyprenylbenzoate <=> 2-Polyprenyl-6-methoxyphenol. 3-Methoxy-4-hydroxy-5-polyprenylbenzoate <=> 2-Polyprenyl-6-methoxyphenol + CO2 (R08772, EC 4.1.1.130). Catalysed by 4-hydroxy-3-methoxy-5-polyprenylbenzoate decarboxylase: COQ4 (116475716).
* 2-Polyprenyl-6-methoxyphenol <=> 2-Polyprenyl-6-methoxy-1,4-benzoquinone. 2-Polyprenyl-6-methoxyphenol + Oxygen <=> 2-Polyprenyl-6-methoxy-1,4-benzoquinone + H2O (R08773, EC 1.14.13.-). Catalysed by 4-hydroxy-3-polyprenylbenzoate 5-hydroxylase / 2-methoxy-6-polyprenylphenol 4-hydroxylase: COQ6.
* 2-Polyprenyl-6-methoxy-1,4-benzoquinone <=> 2-Polyprenyl-3-methyl-6-methoxy-1,4-benzoquinone. 2-Polyprenyl-6-methoxy-1,4-benzoquinone + S-Adenosyl-L-methionine <=> 2-Polyprenyl-3-methyl-6-methoxy-1,4-benzoquinone + S-Adenosyl-L-homocysteine (R08774). Catalysed by 2-methoxy-6-polyprenyl-1,4-benzoquinol methylase: COQ5.
* 2-Polyprenyl-3-methyl-6-methoxy-1,4-benzoquinone <=> 2-Polyprenyl-3-methyl-5-hydroxy-6-methoxy-1,4-benzoquinone. 2-Polyprenyl-3-methyl-6-methoxy-1,4-benzoquinone + Reduced acceptor + Oxygen <=> 2-Polyprenyl-3-methyl-5-hydroxy-6-methoxy-1,4-benzoquinone + Acceptor + H2O (R08775, EC 1.14.13.-). Catalysed by 3-demethoxyubiquinol 3-hydroxylase: COQ7.
* 2-Polyprenyl-3-methyl-5-hydroxy-6-methoxy-1,4-benzoquinone <=> Ubiquinone. 2-Polyprenyl-3-methyl-5-hydroxy-6-methoxy-1,4-benzoquinone + S-Adenosyl-L-methionine <=> Ubiquinone + S-Adenosyl-L-homocysteine (R08781, EC 2.1.1.64). Catalysed by polyprenyldihydroxybenzoate methyltransferase / 3-demethylubiquinol 3-O-methyltransferase: COQ3.
* 2-Polyprenyl-3-methyl-6-methoxy-1,4-benzoquinone <=> 2-Polyprenyl-3-methyl-5-hydroxy-6-methoxy-1,4-benzoquinone. 2-Polyprenyl-3-methyl-6-methoxy-1,4-benzoquinone + NADH + Oxygen <=> 2-Polyprenyl-3-methyl-5-hydroxy-6-methoxy-1,4-benzoquinone + NAD+ + H2O (R13408, EC 1.14.13.253). Catalysed by 3-demethoxyubiquinone 3-hydroxylase (NADH): COQ7.
* D-Fructose 6-phosphate <=> D-Fructose 1,6-bisphosphate. ATP + D-Fructose 6-phosphate <=> ADP + D-Fructose 1,6-bisphosphate (R00756, EC 2.7.1.11). Catalysed by 6-phosphofructokinase 1: PFKM (116461895), PFKP (116474475), PFKL (116482273).
* D-Fructose 1,6-bisphosphate <=> Glycerone phosphate + D-Glyceraldehyde 3-phosphate (R01068, EC 4.1.2.13). Catalysed by fructose-bisphosphate aldolase, class I: ALDOA (116470223), ALDOC (116474610), ALDOB (116475345).
* D-Glyceraldehyde 3-phosphate <=> Glycerone phosphate (R01015, EC 5.3.1.1). Catalysed by triosephosphate isomerase (TIM): TPI1 (116472608).
* D-Glyceraldehyde 3-phosphate <=> 3-Phospho-D-glyceroyl phosphate. D-Glyceraldehyde 3-phosphate + Orthophosphate + NAD+ <=> 3-Phospho-D-glyceroyl phosphate + NADH + H+ (R01061, EC 1.2.1.12). Catalysed by glyceraldehyde 3-phosphate dehydrogenase (phosphorylating): 116462258, GAPDH (116472585), 116479914, 116810659, 116811200; glyceraldehyde-3-phosphate dehydrogenase (phosphorylating), spermatogenic: GAPDHS (116478908).
* D-Glyceraldehyde 3-phosphate + D-Fructose 6-phosphate <=> D-Erythrose 4-phosphate + D-Xylulose 5-phosphate. D-Fructose 6-phosphate + D-Glyceraldehyde 3-phosphate <=> D-Erythrose 4-phosphate + D-Xylulose 5-phosphate (R01067, EC 2.2.1.1). Catalysed by transketolase: 116470342, TKT (116473375), TKTL2 (116480249), TKTL1 (116811228).
* D-Glyceraldehyde 3-phosphate + Sedoheptulose 7-phosphate <=> D-Xylulose 5-phosphate + D-Ribose 5-phosphate. Sedoheptulose 7-phosphate + D-Glyceraldehyde 3-phosphate <=> D-Ribose 5-phosphate + D-Xylulose 5-phosphate (R01641, EC 2.2.1.1). Catalysed by transketolase: 116470342, TKT, TKTL2, TKTL1.
* D-Ribose 5-phosphate <=> 5-Phospho-alpha-D-ribose 1-diphosphate. ATP + D-Ribose 5-phosphate <=> AMP + 5-Phospho-alpha-D-ribose 1-diphosphate (R01049, EC 2.7.6.1). Catalysed by ribose-phosphate pyrophosphokinase: PRPS1L1 (116809611), PRPS2 (116811518), PRPS1 (116811937).
* D-Ribose 5-phosphate <=> D-Ribulose 5-phosphate (R01056, EC 5.3.1.6). Catalysed by ribose 5-phosphate isomerase A: RPIA (116483225).
* D-Glyceraldehyde 3-phosphate + Sedoheptulose 7-phosphate <=> D-Erythrose 4-phosphate + D-Fructose 6-phosphate. Sedoheptulose 7-phosphate + D-Glyceraldehyde 3-phosphate <=> D-Erythrose 4-phosphate + D-Fructose 6-phosphate (R08575, EC 2.2.1.2). Catalysed by transaldolase: TALDO1 (116466588).
* D-Fructose 6-phosphate <=> D-Fructose 1,6-bisphosphate. D-Fructose 1,6-bisphosphate + H2O <=> D-Fructose 6-phosphate + Orthophosphate (R00762, EC 3.1.3.11). Catalysed by fructose-1,6-bisphosphatase I: FBP2 (116475274), FBP1 (116475275).
* L-2-Aminoadipate <=> 2-Oxoadipate. L-2-Aminoadipate + 2-Oxoglutarate <=> 2-Oxoadipate + L-Glutamate (R01939, EC 2.6.1.39). Catalysed by kynurenine/2-aminoadipate aminotransferase: AADAT (116466017).
* 2-Oxoadipate <=> Glutaryl-CoA. 2-Oxoadipate + CoA + NAD+ <=> Glutaryl-CoA + CO2 + NADH + H+ (R01933, EC 1.2.1.-). Catalysed by dihydrolipoyl dehydrogenase: DLD; 2-oxoglutarate dehydrogenase E2 component (dihydrolipoamide succinyltransferase): 116469879, DLST; 2-oxoadipate dehydrogenase E1 component: DHTKD1 (116473730).
* Glutaryl-CoA <=> Crotonoyl-CoA. Glutaryl-CoA + Electron-transferring flavoprotein <=> Crotonoyl-CoA + Reduced electron-transferring flavoprotein + CO2 (R02488, EC 1.3.8.6). Catalysed by glutaryl-CoA dehydrogenase: GCDH (116478548).

Name of this pathway: Biosynthesis of secondary metabolites - Hylobates moloch (silvery gibbon)
KEGG pathway hmh01110
